One subsystem of I2M19 (sirno/niche_expansion_data), a genome-scale metabolic model of an organism or community that the file does not name: 15 reactions and 14 genes.
The model file names no subsystems; reactions are grouped by the subsystem or pathway that their identifiers have in BiGG, VMH, KEGG or MetaCyc, so a group may be only a fragment of its pathway.

1. N-Formyl-L-glutamate amidohydrolase, EC 3.5.1.68
   H2O + N-Formyl-L-glutamate -> Formate + L-Glutamate + 2 H+  (cytosol)

2. Histidinol-phosphate transaminase, EC 2.6.1.9
   L-Glutamate + 3-(Imidazol-4-yl)-2-oxopropyl phosphate -> 2-Oxoglutarate + L-Histidinol phosphate  (cytosol)
   Genes: SEED_fig_6666666_304706_peg_601

3. Histidinol-phosphatase, EC 3.1.3.15
   H2O + L-Histidinol phosphate -> L-Histidinol + Phosphate  (cytosol)
   Genes: SEED_fig_6666666_304706_peg_600

4. Histidinol dehydrogenase, EC 1.1.1.23
   H2O + L-Histidinol + 2 Nicotinamide adenine dinucleotide -> 3 H+ + L-Histidine + 2 Nicotinamide adenine dinucleotide - reduced  (cytosol)
   Genes: SEED_fig_6666666_304706_peg_602

5. Histidase r, EC 4.3.1.3
   L-Histidine -> Ammonium + Urocanate  (cytosol)
   Genes: SEED_fig_6666666_304706_peg_805

6. Urocanase, EC 4.2.1.49
   H2O + Urocanate -> 4-Imidazolone-5-propanoate  (cytosol)
   Genes: SEED_fig_6666666_304706_peg_804

7. Imidazolonepropionase, EC 3.5.2.7
   H2O + 4-Imidazolone-5-propanoate -> H+ + N-Formimidoyl-L-glutamate  (cytosol)
   Genes: SEED_fig_6666666_304706_peg_803

8. Formimidoylglutamase, EC 3.5.3.8
   H+ + H2O + N-Formimidoyl-L-glutamate -> L-Glutamate + Formamide  (cytosol)
   Genes: SEED_fig_6666666_304706_peg_1165

9. Phosphoribosylpyrophosphate synthetase, EC 2.7.6.1
   ATP + Alpha-D-Ribose 5-phosphate <-> AMP + H+ + 5-Phospho-alpha-D-ribose 1-diphosphate  (cytosol)
   Genes: SEED_fig_6666666_304706_peg_2753 or SEED_fig_6666666_304706_peg_558

10. ATP phosphoribosyltransferase, EC 2.4.2.17
   ATP + 5-Phospho-alpha-D-ribose 1-diphosphate -> Diphosphate + 1-(5-Phosphoribosyl)-ATP  (cytosol)
   Genes: SEED_fig_6666666_304706_peg_603

11. Phosphoribosyl-ATP pyrophosphatase, EC 3.6.1.31
   H2O + 1-(5-Phosphoribosyl)-ATP -> H+ + Diphosphate + 1-(5-Phosphoribosyl)-AMP  (cytosol)
   Genes: SEED_fig_6666666_304706_peg_595 or SEED_fig_6666666_304706_peg_602

12. Phosphoribosyl-AMP cyclohydrolase, EC 3.5.4.19
   H2O + 1-(5-Phosphoribosyl)-AMP -> 1-(5-Phosphoribosyl)-5-[(5-phosphoribosylamino)methylideneamino]imidazole-4-carboxamide  (cytosol)
   Genes: SEED_fig_6666666_304706_peg_595 or SEED_fig_6666666_304706_peg_602

13. 1-(5-phosphoribosyl)-5-[(5-phosphoribosylamino)methylideneamino)imidazole-4-carboxamide isomerase, EC 5.3.1.16
   1-(5-Phosphoribosyl)-5-[(5-phosphoribosylamino)methylideneamino]imidazole-4-carboxamide <-> 5-[(5-phospho-1-deoxyribulos-1-ylamino)methylideneamino]-1-(5-phosphoribosyl)imidazole-4-carboxamide  (cytosol)
   Genes: SEED_fig_6666666_304706_peg_597

14. Imidazole-glycerol-3-phosphate synthase, EC 4.1.3.-
   L-Glutamine + 5-[(5-phospho-1-deoxyribulos-1-ylamino)methylideneamino]-1-(5-phosphoribosyl)imidazole-4-carboxamide -> 5-Amino-1-(5-Phospho-D-ribosyl)imidazole-4-carboxamide + D-erythro-1-(Imidazol-4-yl)glycerol 3-phosphate + L-Glutamate + H+  (cytosol)
   Genes: SEED_fig_6666666_304706_peg_596 or SEED_fig_6666666_304706_peg_599 or (SEED_fig_6666666_304706_peg_596 and SEED_fig_6666666_304706_peg_599)

15. Imidazoleglycerol-phosphate dehydratase, EC 4.2.1.19
   D-erythro-1-(Imidazol-4-yl)glycerol 3-phosphate -> H2O + 3-(Imidazol-4-yl)-2-oxopropyl phosphate  (cytosol)
   Genes: SEED_fig_6666666_304706_peg_600

Subsystem: Histidine metabolism